Phenylalanine metabolism in Acinetobacter baumannii Naval 57
Subsystem of AGORA2 Acinetobacter baumannii Naval 57, a genome-scale metabolic model of Acinetobacter baumannii Naval 57, version 2.01. It holds 18 reactions and 26 genes.

reaction | equation | compartment | EC | gene rule | PMID
3-deoxy-D-arabino-heptulosonate 7-phosphate synthetase | D-Erythrose 4-phosphate + H2O + Phosphoenolpyruvate → 2-Dehydro-3-deoxy-D-arabino-heptonate 7-phosphate + phosphate | cytosol | 4.1.2.15 | (ACINNAV57_RS15335 or ACINNAV57_RS17940) and unknown genes | -
3-dehydroquinate synthase | 2-Dehydro-3-deoxy-D-arabino-heptonate 7-phosphate → 3-Dehydroquinate + phosphate | cytosol | 4.2.3.4 | ACINNAV57_RS22305 | -
3-dehydroquinate dehydratase, irreversible | 3-Dehydroquinate → 3-Dehydroshikimate + H2O | cytosol | 4.2.1.10 | ACINNAV57_RS19455 or ACINNAV57_RS14780 | -
3-Dehydroshikimate hydro-lyase | 3-Dehydroshikimate → Protocatechuate + H2O | cytosol | 4.2.1.118 | ACINNAV57_RS19460 | -
shikimate dehydrogenase | 3-Dehydroshikimate + H+ + NADPH ⇌ NADP+ + Shikimate | cytosol | 1.1.1.25 | ACINNAV57_RS05770 | -
shikimate kinase | ATP + Shikimate → ADP + H+ + Shikimate 5-phosphate | cytosol | 2.7.1.71 | 903927.3.3563_1.peg | -
3-phosphoshikimate 1-carboxyvinyltransferase | Phosphoenolpyruvate + Shikimate 5-phosphate ⇌ 5-O-(1-Carboxyvinyl)-3-phosphoshikimate + phosphate | cytosol | 2.5.1.19 | 903927.3.811_23_6.peg | -
chorismate synthase | 5-O-(1-Carboxyvinyl)-3-phosphoshikimate → chorismate + phosphate | cytosol | 4.2.3.5 | 903927.3.2626.peg | -
chorismate mutase | chorismate → Prephenate | cytosol | 5.4.99.5 | 903927.3.812_10_13.peg | -
L-arogenate:2-oxoglutarate aminotransferase | L-Arogenate + Oxaloacetate ⇌ L-aspartate + Prephenate | cytosol | 2.6.1.57 | 903927.3.1088_20.peg or 903927.3.1277_21.peg or 903927.3.2025_21.peg or 903927.3.2233_21.peg or 903927.3.3117_16.peg or 903927.3.3736_21.peg or 903927.3.60_21.peg or 903927.3.679_21.peg or 903927.3.694_21.peg or 903927.3.831_21.peg | -
prephenate dehydratase | H+ + Prephenate → CO2 + H2O + keto-phenylpyruvate | cytosol | 4.2.1.51 | 903927.3.812_10_13.peg | -
Phenylalanine Transaminase | 2-Oxoglutarate + L-phenylalanine ⇌ L-glutamate + keto-phenylpyruvate | cytosol | 2.6.1.1, 2.6.1.42, 2.6.1.5, 2.6.1.57, 2.6.1.58, 2.6.1.9 | 903927.3.1088_20.peg or 903927.3.1277_21.peg or 903927.3.2025_21.peg or 903927.3.2233_21.peg or 903927.3.3117_16.peg or 903927.3.3736_21.peg or 903927.3.60_21.peg or 903927.3.679_21.peg or 903927.3.694_21.peg or 903927.3.831_21.peg | -
Phenylpyruvate:Oxygen Oxidoreductase (Hydroxylating, Decarboxylating) | O2 + keto-phenylpyruvate → 2-Hydroxyphenylacetate + CO2 | cytosol | 1.13.11.27 | ACINNAV57_RS11095 | -
Quinate:pyrroloquinoline-quinone 5-oxidoreductase | Pyrroloquinoline-quinone + Quinate → 3-Dehydroquinate + Reduced pyrroloquinoline-quinone | cytosol | 1.1.99.25 | ACINNAV57_RS19470 or ACINNAV57_RS07610 | -
Phenylacetaldehyde:NAD+ Oxidoreductase Phenylalanine Metabolism Styrene Degradation | H2O + NAD+ + phenylacetaldehyde → 2 H+ + NADH + phenylacetate | cytosol | 1.2.1.5 | ACINNAV57_RS19600 | -
Phenylacetate Coenzyme A Ligase | ATP + CoA + phenylacetate → AMP + phenylacetyl-CoA(4-) + Diphosphate | cytosol | 6.2.1.30 | ACINNAV57_RS11690 | -
predicted multicomponent oxygenase/reductase subunit for phenylacetic acid degradation | H2O + O2 + phenylacetyl-CoA(4-) → cis-dihydrodiol derivative of phenylacetyl-CoA | cytosol | 1.14.13.149 | - | -
Beta-ketoadipyl-CoA thiolase | CoA + cis-dihydrodiol derivative of phenylacetyl-CoA + H2O → Acetyl-CoA + 3-hydroxyadipyl-CoA | cytosol | 2.3.1.16 | - | -